(5Z)-dodecenoate biosynthesis II in an organism or community that the file does not name
Subsystem of filtered-Reactions.tbl (DriesClose/Validation-PaRMMoSaHN), a genome-scale metabolic model of an organism or community that the file does not name. It holds 45 reactions and 6 genes.

- H+ + NADH + (2E)-Dodecenoyl-[acp] -> NAD + Dodecanoyl-ACP in the cytosol. Dodecanoyl-[acyl-carrier protein]:malonyl-CoA C-acyltransferase(decarboxylating, oxoacyl- and enoyl-reducing) (EC 1.3.1.9), encoded by KDHFCO_02875 or KDHFCO_09475.
- H+ + Dodecanoyl-ACP + Malonyl-acyl-carrierprotein- -> CO2 + 3-oxotetradecanoyl-acp + ACP in the cytosol. dodecanoyl-[acyl-carrier-protein]:malonyl-[acyl-carrier-protein] C-acyltransferase (decarboxylating) (EC 2.3.1.180), encoded by KDHFCO_09245 or KDHFCO_09265 or KDHFCO_09475.
- (R)-3-Hydroxybutanoyl-[acyl-carrier protein] -> H2O + But-2-enoyl-[acyl-carrier protein] in the cytosol. (3R)-3-Hydroxybutanoyl-[acyl-carrier-protein] hydro-lyase (EC 4.2.1.59, 4.2.1.58, 4.2.1.60, 4.2.1.61), encoded by KDHFCO_02870 or KDHFCO_09235.
- H+ + NADH + But-2-enoyl-[acyl-carrier protein] -> NAD + Butyryl-ACP in the cytosol. Butyryl-[acyl-carrier protein]:malonyl-CoA C-acyltransferase(decarboxylating, oxoacyl- and enoyl-reducing) (EC 1.3.1.9), encoded by KDHFCO_02875 or KDHFCO_09475.
- H+ + Butyryl-ACP + Malonyl-acyl-carrierprotein- -> CO2 + 3-Oxohexanoyl-[acp] + ACP in the cytosol. butyryl-[acyl-carrier protein]:malonyl-[acyl-carrier-protein] C-acyltransferase (decarboxylating) (EC 2.3.1.180), encoded by KDHFCO_09245 or KDHFCO_09265 or KDHFCO_09475.
- (R)-3-Hydroxyacyl-[acyl-carrier protein] <-> H2O + But-2-enoyl-[acyl-carrier protein] in the cytosol. 3-hydroxyacyl-[acyl-carrier-protein] dehydratase (n-C4:0) (EC 4.2.1.59, 4.2.1.58, 4.2.1.60, 4.2.1.61), encoded by KDHFCO_02870 or KDHFCO_09235.
- D-3-Hydroxyhexanoyl-[acp] <-> H2O + (2E)-Hexenoyl-[acp] in the cytosol. (3R)-3-Hydroxybutanoyl-[acyl-carrier-protein] hydro-lyase (EC 4.2.1.59, 4.2.1.58, 4.2.1.60, 4.2.1.61), encoded by KDHFCO_02870 or KDHFCO_09235 or KDHFCO_09475.
- H+ + NADH + (2E)-Hexenoyl-[acp] -> NAD + Hexanoyl-ACP in the cytosol. Hexanoyl-[acyl-carrier protein]:malonyl-CoA C-acyltransferase(decarboxylating, oxoacyl- and enoyl-reducing) (EC 1.3.1.9), encoded by KDHFCO_02875 or KDHFCO_09475.
- H+ + Hexanoyl-ACP + Malonyl-acyl-carrierprotein- -> CO2 + 3-oxooctanoyl-acp + ACP in the cytosol. hexanoyl-[acyl-carrier protein]:malonyl-[acyl-carrier-protein] C-acyltransferase (decarboxylating) (EC 2.3.1.180), encoded by KDHFCO_09245 or KDHFCO_09265 or KDHFCO_09475.
- R-3-hydroxypalmitoyl-acyl-carrierprotein- <-> H2O + (2E)-Hexadecenoyl-[acp] in the cytosol. (3R)-3-Hydroxypalmitoyl-[acyl-carrier-protein] hydro-lyase (EC 4.2.1.59, 4.2.1.58, 4.2.1.60, 4.2.1.61), encoded by KDHFCO_02870 or KDHFCO_09235 or KDHFCO_09475.
- H+ + NADH + (2E)-Hexadecenoyl-[acp] -> NAD + hexadecanoyl-acp in the cytosol. Hexadecanoyl-[acyl-carrier protein]:malonyl-CoA C-acyltransferase(decarboxylating, oxoacyl- and enoyl-reducing) (EC 1.3.1.9), encoded by KDHFCO_02875 or KDHFCO_09475.
- H+ + NADH + (2E)-Hexadecenoyl-[acp] -> NAD + Palmitoyl-ACP in the cytosol. trans hexadecenoyl-[acp] reductase (EC 1.3.1.9), encoded by KDHFCO_02875.
- H+ + Malonyl-acyl-carrierprotein- + Palmitoyl-ACP -> CO2 + ACP + 3-Oxooctadecanoyl-[acyl-carrier protein] in the cytosol. 3-oxoacyl-[acyl-carrier-protein] synthase (n-C18:0) (EC 2.3.1.179, 2.3.1.41), encoded by KDHFCO_09245.
- (R)-3-Hydroxydecanoyl-[acyl-carrier protein] <-> H2O + (2E)-Decenoyl-[acp] in the cytosol. (3R)-3-Hydroxybutanoyl-[acyl-carrier-protein] hydro-lyase (EC 4.2.1.59, 4.2.1.58, 4.2.1.60, 4.2.1.61), encoded by KDHFCO_02870 or KDHFCO_09235 or KDHFCO_09475.
- H+ + NADH + (2E)-Decenoyl-[acp] -> NAD + Decanoyl-ACP in the cytosol. Decanoyl-[acyl-carrier protein]:malonyl-CoA C-acyltransferase(decarboxylating, oxoacyl- and enoyl-reducing) (EC 1.3.1.9), encoded by KDHFCO_02875 or KDHFCO_09475.
- H+ + Decanoyl-ACP + Malonyl-acyl-carrierprotein- -> CO2 + 3-oxododecanoyl-acp + ACP in the cytosol. Decanoyl-[acyl-carrier protein]:malonyl-[acyl-carrier-protein] C-acyltransferase (decarboxylating) (EC 2.3.1.180), encoded by KDHFCO_09245 or KDHFCO_09265 or KDHFCO_09475.
- (R)-3-Hydroxyoctanoyl-[acyl-carrier protein] -> H2O + (2E)-Octenoyl-[acp] in the cytosol. (3R)-3-Hydroxybutanoyl-[acyl-carrier-protein] hydro-lyase (EC 4.2.1.59, 4.2.1.58, 4.2.1.60, 4.2.1.61), encoded by KDHFCO_02870 or KDHFCO_09235 or KDHFCO_09475.
- H+ + NADH + (2E)-Octenoyl-[acp] -> NAD + Octanoyl-ACP in the cytosol. Octanoyl-[acyl-carrier protein]:malonyl-CoA C-acyltransferase(decarboxylating, oxoacyl- and enoyl-reducing) (EC 1.3.1.9), encoded by KDHFCO_02875 or KDHFCO_09475.
- H+ + Octanoyl-ACP + Malonyl-acyl-carrierprotein- -> CO2 + 3-oxodecanoyl-acp + ACP in the cytosol. Octanoyl-[acyl-carrier protein]:malonyl-[acyl-carrier-protein] C-acyltransferase (decarboxylating) (EC 2.3.1.180), encoded by KDHFCO_09245 or KDHFCO_09265 or KDHFCO_09475.
- HMA <-> H2O + (2E)-Tetradecenoyl-[acp] in the cytosol. (3R)-3-Hydroxypalmitoyl-[acyl-carrier-protein] hydro-lyase (EC 4.2.1.59, 4.2.1.58, 4.2.1.60, 4.2.1.61), encoded by KDHFCO_02870 or KDHFCO_09235 or KDHFCO_09475.
- H+ + NADH + (2E)-Tetradecenoyl-[acp] -> NAD + Myristoyl-ACP in the cytosol. Tetradecanoyl-[acyl-carrier protein]:malonyl-CoA C-acyltransferase(decarboxylating, oxoacyl- and enoyl-reducing) (EC 1.3.1.9), encoded by KDHFCO_02875 or KDHFCO_09475.
- H+ + Myristoyl-ACP + Malonyl-acyl-carrierprotein- -> CO2 + 3-oxohexadecanoyl-acp + ACP in the cytosol. Tetradecanoyl-[acyl-carrier protein]:malonyl-[acyl-carrier-protein] C-acyltransferase (decarboxylating) (EC 2.3.1.180), encoded by KDHFCO_09245 or KDHFCO_09265 or KDHFCO_09475.
- H+ + NADH + trans-2,3-Dehydroacyl-[acyl-carrier protein] -> NAD + Acyl-[acyl-carrier protein] in the cytosol. acyl-[acyl-carrier-protein]:NAD+ oxidoreductase (EC 1.3.1.9), encoded by KDHFCO_02875.
- R-3-hydroxypalmitoyl-acyl-carrierprotein- <-> H2O + 2-Hexadecenoyl-[acyl-carrier protein] in the cytosol. (3R)-3-Hydroxypalmitoyl-[acyl-carrier protein] hydro-lyase (EC 4.2.1.59, 4.2.1.58, 4.2.1.60, 4.2.1.61), encoded by KDHFCO_02870 or KDHFCO_09235.
- H+ + NADH + (2E)-Octadecenoyl-[acp] -> NAD + Stearoyl-[acyl-carrier protein] in the cytosol. rxn07579 (EC 1.3.1.9), encoded by KDHFCO_02875.
- (R)-3-hydroxy-cis-dodec-5-enoyl-[acyl-carrier protein] -> H2O + trans-3-cis-5-dodecenoyl-[acyl-carrier protein] in the cytosol. 3-hydroxyacyl-[acyl-carrier-protein] dehydratase (n-C12:1) (EC 4.2.1.59, 4.2.1.58, 4.2.1.60, 4.2.1.61), encoded by KDHFCO_02870 or KDHFCO_09235.
- H+ + NADH + trans-3-cis-5-dodecenoyl-[acyl-carrier protein] <-> NAD + cis-dodec-5-enoyl-[acyl-carrier protein] in the cytosol. enoyl-[acyl-carrier-protein] reductase (NADH) (n-C12:1) (EC 1.3.1.9), encoded by KDHFCO_02875.
- H+ + Malonyl-acyl-carrierprotein- + cis-dodec-5-enoyl-[acyl-carrier protein] -> CO2 + ACP + 3-oxo-cis-myristol-7-eoyl-[acyl-carrier protein] in the cytosol. 3-oxoacyl-[acyl-carrier-protein] synthase (n-C14:1) (EC 2.3.1.179, 2.3.1.41), encoded by KDHFCO_09245.
- (R)-3-hydroxy-cis-myristol-7-eoyl-[acyl-carrier protein] -> H2O + trans-3-cis-7-myristoleoyl-[acyl-carrier protein] in the cytosol. 3-hydroxyacyl-[acyl-carrier-protein] dehydratase (n-C14:1) (EC 4.2.1.59, 4.2.1.58, 4.2.1.60, 4.2.1.61), encoded by KDHFCO_02870 or KDHFCO_09235.
- H+ + NADH + trans-3-cis-7-myristoleoyl-[acyl-carrier protein] <-> NAD + Tetradecenoyl-ACP in the cytosol. enoyl-[acyl-carrier-protein] reductase (NADH) (n-C14:1) (EC 1.3.1.9), encoded by KDHFCO_02875.
- H+ + Malonyl-acyl-carrierprotein- + Tetradecenoyl-ACP -> CO2 + ACP + 3-oxo-cis-palm-9-eoyl-[acyl-carrier protein] in the cytosol. 3-oxoacyl-[acyl-carrier-protein] synthase (n-C16:1) (EC 2.3.1.179, 2.3.1.41), encoded by KDHFCO_09245.
- (R)-3-hydroxy-cis-palm-9-eoyl-[acyl-carrier protein] -> H2O + trans-3-cis-9-palmitoleoyl-[acyl-carrier protein] in the cytosol. 3-hydroxyacyl-[acyl-carrier-protein] dehydratase (n-C16:1) (EC 4.2.1.59, 4.2.1.58, 4.2.1.60, 4.2.1.61), encoded by KDHFCO_02870 or KDHFCO_09235.
- H+ + NADH + trans-3-cis-9-palmitoleoyl-[acyl-carrier protein] <-> NAD + Hexadecenoyl-ACP in the cytosol. enoyl-[acyl-carrier-protein] reductase (NADH) (n-C16:1) (EC 1.3.1.9), encoded by KDHFCO_02875.
- H+ + Malonyl-acyl-carrierprotein- + Hexadecenoyl-ACP -> CO2 + ACP + 3-oxo-cis-vacc-11-enoyl-[acyl-carrier protein] in the cytosol. 3-oxoacyl-[acyl-carrier-protein] synthase (n-C18:1) (EC 2.3.1.179, 2.3.1.41), encoded by KDHFCO_09245.
- R-3-Hydroxyoctadecanoyl-acyl-carrierprotein- -> H2O + trans-octadec-2-enoyl-[acyl-carrier protein] in the cytosol. 3-hydroxyacyl-[acyl-carrier-protein] dehydratase (n-C18:0) (EC 4.2.1.59, 4.2.1.58, 4.2.1.60, 4.2.1.61), encoded by KDHFCO_02870 or KDHFCO_09235.
- (R)-3-hydroxy-cis-vacc-11-enoyl-[acyl-carrier protein] -> H2O + trans-3-cis-11-vacceoyl-[acyl-carrier protein] in the cytosol. 3-hydroxyacyl-[acyl-carrier-protein] dehydratase (n-C18:1) (EC 4.2.1.59, 4.2.1.58, 4.2.1.60, 4.2.1.61), encoded by KDHFCO_02870 or KDHFCO_09235.
- H+ + NADH + trans-3-cis-11-vacceoyl-[acyl-carrier protein] <-> NAD + Octadecenoyl-ACP in the cytosol. enoyl-[acyl-carrier-protein] reductase (NADH) (n-C18:1) (EC 1.3.1.9), encoded by KDHFCO_02875.
- H+ + Malonyl-acyl-carrierprotein- + cis-dec-3-enoyl-[acyl-carrier protein] -> CO2 + ACP + 3-oxo-cis-dodec-5-enoyl-[acyl-carrier protein] in the cytosol. 3-oxoacyl-[acyl-carrier-protein] synthase (n-C12:1) (EC 2.3.1.179, 2.3.1.41), encoded by KDHFCO_09245.
- 12 H+ + 8 NADPH + 4 Malonyl-acyl-carrierprotein- + Iso-C6:0 ACP -> 4 H2O + 4 CO2 + 8 NADP + 4 ACP + Iso-C14:0 ACP in the cytosol. b-ketoacyl synthetase (Iso-C14:0) (EC 2.3.1.179, 2.3.1.41), encoded by KDHFCO_09245.
- 12 H+ + 8 NADPH + 4 Malonyl-acyl-carrierprotein- + Iso-C7:0 ACP -> 4 H2O + 4 CO2 + 8 NADP + 4 ACP + iso-C15:0 ACP in the cytosol. b-ketoacyl synthetase (Iso-C15:0) (EC 2.3.1.179, 2.3.1.41), encoded by KDHFCO_09245.
- 15 H+ + 10 NADPH + 5 Malonyl-acyl-carrierprotein- + Fatty Acid (n-C5:0 ACP) -> 5 H2O + 5 CO2 + 10 NADP + 5 ACP + pentadecanoyl-ACP (n-C15:0ACP) in the cytosol. b-ketoacyl synthetase (C15:0) (EC 2.3.1.179, 2.3.1.41), encoded by KDHFCO_09245.
- 15 H+ + 10 NADPH + 5 Malonyl-acyl-carrierprotein- + Iso-C6:0 ACP -> 5 H2O + 5 CO2 + 10 NADP + 5 ACP + Iso-C16:0 ACP in the cytosol. b-ketoacyl synthetase (Iso-C16:0) (EC 2.3.1.179, 2.3.1.41), encoded by KDHFCO_09245.
- 18 H+ + 12 NADPH + 6 Malonyl-acyl-carrierprotein- + Fatty Acid (n-C5:0 ACP) -> 6 H2O + 6 CO2 + 12 NADP + 6 ACP + heptadecanoyl-ACP (n-C17:0ACP) in the cytosol. b-ketoacyl synthetase (C17:0) (EC 2.3.1.179, 2.3.1.41), encoded by KDHFCO_09245.
- H+ + Malonyl-acyl-carrierprotein- -> CO2 + Acetyl-ACP in the cytosol. MALONYL-ACPDECARBOX-RXN (EC 2.3.1.179, 2.3.1.41), encoded by KDHFCO_09245.
- H+ + Malonyl-acyl-carrierprotein- + Acetyl-ACP -> CO2 + Acetoacetyl-ACP + ACP in the cytosol. Acyl-[acyl-carrier-protein]:malonyl-[acyl-carrier-protein] C-acyltransferase (decarboxylating) (EC 2.3.1.180), encoded by KDHFCO_09245 or KDHFCO_09265 or KDHFCO_09475.

Genes: KDHFCO_02875, KDHFCO_09475, KDHFCO_02870, KDHFCO_09235, KDHFCO_09245, KDHFCO_09265